One subsystem of 1282.4634 (emmamglass/PATHGENN), a genome-scale metabolic model of Staphylococcus epidermidis: 8 reactions and 3 genes.
The model file names no subsystems; reactions are grouped by the subsystem or pathway that their identifiers have in BiGG, VMH, KEGG or MetaCyc, so a group may be only a fragment of its pathway.
Identifiers like sep:SE0346 are KEGG genes, often of other species, which seem to stand in for this genome's matching genes.

1. Acetyl-Coa C-Acyltransferase, Putative / 3-Ketoacyl-Coa Thiolase, Putative, EC 2.3.1.16, 2.3.1.9
   Butyryl-CoA + Acetyl-CoA <=> 3-Oxohexanoyl-CoA + CoA  (cytosol)
   Genes: sep:SE0346 or ser:SERP0032

2. Enoyl-Coa Hydratase (C8:0), EC 4.2.1.17, 4.2.1.74
   (S)-Hydroxyoctanoyl-CoA <=> (2E)-Octenoyl-CoA + H2O  (cytosol)
   Genes: dex:HWD60_13890

3. Enoyl-Coa Hydratase (C6:0), EC 4.2.1.-, 4.2.1.17, 4.2.1.74
   (S)-Hydroxyhexanoyl-CoA <=> (2E)-Hexenoyl-CoA + H2O  (cytosol)
   Genes: dex:HWD60_13890

4. Enoyl-Coa Hydratase (C14:0), EC 4.2.1.17, 4.2.1.74
   (S)-3-Hydroxytetradecanoyl-CoA <=> (2E)-Tetradecenoyl-CoA + H2O  (cytosol)
   Genes: dex:HWD60_13890

5. Enoyl-Coa Hydratase (C12:0), EC 4.2.1.17, 4.2.1.74
   (S)-3-Hydroxydodecanoyl-CoA <=> (2E)-Dodecenoyl-CoA + H2O  (cytosol)
   Genes: dex:HWD60_13890

6. Enoyl-Coa Hydratase (C10:0), EC 4.2.1.17, 4.2.1.74
   (S)-Hydroxydecanoyl-CoA <=> (2E)-Decenoyl-CoA + H2O  (cytosol)
   Genes: dex:HWD60_13890

7. (3S)-3-Hydroxyacyl-CoA hydro-lyase, EC 4.2.1.-, 4.2.1.134, 4.2.1.17
   (S)-3-Hydroxyacyl-CoA <=> trans-2-Enoyl-CoA + H2O  (cytosol)
   Genes: dex:HWD60_13890

8. Enoyl-Coa Hydratase (C16:0), EC 4.2.1.17, 4.2.1.74
   (S)-3-Hydroxyhexadecanoyl-CoA <=> (2E)-Hexadecenoyl-CoA + H2O  (cytosol)
   Genes: dex:HWD60_13890

Genes: sep:SE0346, ser:SERP0032, dex:HWD60_13890

Subsystem: Fatty acid elongation